Transport, extracellular in an organism or community that the file does not name
Subsystem of SRR9220210.asm1 (Gibbons-Lab/2021_microbiome_course_data), a genome-scale metabolic model of an organism or community that the file does not name. It holds 54 reactions and 55 genes.
The model file names no subsystems; reactions are grouped by the subsystem or pathway that their identifiers have in BiGG, VMH, KEGG or MetaCyc, so a group may be only a fragment of its pathway.

1. L arabinitol transport via passive diffusion
   L Arabinitol [extracellular space] <=> L Arabinitol [cytosol]
   MetaNetX MNXR95190

2. 4 aminobutyrate reversible transport in via proton symport
   4-Aminobutanoate [extracellular space] + H+ [extracellular space] => 4-Aminobutanoate [cytosol] + H+ [cytosol]
   Genes: k141_27_46
   Rhea 28915, 28916; MetaNetX MNXR94994

3. Acetaldehyde reversible transport
   Acetaldehyde [extracellular space] <=> Acetaldehyde [cytosol]
   Genes: none (spontaneous)
   MetaNetX MNXR95212

4. N-acetyl-D-mannosamine transport via PTS
   N-Acetyl-D-mannosamine [extracellular space] + Phosphoenolpyruvate [cytosol] => N-Acetyl-D-mannosamine 6-phosphate [cytosol] + Pyruvate [cytosol]
   Genes: k141_27_5 or (k141_13_54 and k141_13_55)
   MetaNetX MNXR95275

5. N-acetylneuraminate proton symport
   N-Acetylneuraminate [extracellular space] + H+ [extracellular space] => N-Acetylneuraminate [cytosol] + H+ [cytosol]
   Genes: k141_179_21
   Rhea 28987, 28988; MetaNetX MNXR95291

6. L alanine reversible transport via proton symport
   L-Alanine [extracellular space] + H+ [extracellular space] => L-Alanine [cytosol] + H+ [cytosol]
   Genes: k141_94_19
   Rhea 29443, 29444; MetaNetX MNXR95704

7. Alanine-Sodium symporter
   L-Alanine [extracellular space] + Sodium [extracellular space] => L-Alanine [cytosol] + Sodium [cytosol]
   Genes: k141_181_68 or k141_94_19
   Rhea 29283, 29284; MetaNetX MNXR95692

8. L arganine reversible transport via proton symport
   L-Arginine [extracellular space] + H+ [extracellular space] => L-Arginine [cytosol] + H+ [cytosol]
   Genes: k141_181_68
   MetaNetX MNXR95953

9. ARGtiDF
   L-Arginine [extracellular space] <=> L-Arginine [cytosol]
   Genes: k141_181_68
   Rhea 32143, 32144; MetaNetX MNXR95951

10. Benzoate transport (diffusion)
   Benzoate [extracellular space] <=> Benzoate [cytosol]
   Genes: none (spontaneous)
   Rhea 32811, 32812; MetaNetX MNXR96370

11. CAATPS
   ATP [cytosol] + 2 Calcium [cytosol] + H2O [cytosol] => ADP [cytosol] + 2 Calcium [extracellular space] + H+ [extracellular space] + Phosphate [cytosol]
   Genes: k141_179_47
   MetaNetX MNXR96438

12. Citrate reversible transport via symport
   Citrate [extracellular space] + H+ [extracellular space] => Citrate [cytosol] + H+ [cytosol]
   Genes: k141_205_12 or k141_73_36
   Rhea 32123, 32124; MetaNetX MNXR96746

13. Citrate transport via sodium symport
   Citrate [extracellular space] + Sodium [extracellular space] => Citrate [cytosol] + Sodium [cytosol]
   Genes: k141_205_12
   MetaNetX MNXR96748

14. CO2 transporter via diffusion
   CO2 [extracellular space] <=> CO2 [cytosol]
   Genes: k141_213_6 (can also be spontaneous)
   MetaNetX MNXR96810

15. L cysteine reversible transport via proton symport
   L-Cysteine [extracellular space] + H+ [extracellular space] => L-Cysteine [cytosol] + H+ [cytosol]
   Genes: k141_193_51
   MetaNetX MNXR97027

16. Cytidine transport in via sodium symport
   Cytidine [extracellular space] + Sodium [extracellular space] => Cytidine [cytosol] + Sodium [cytosol]
   Genes: k141_200_32
   MetaNetX MNXR97045

17. Deoxyadenosine transport in via proton symport
   Deoxyadenosine [extracellular space] + H+ [extracellular space] => Deoxyadenosine [cytosol] + H+ [cytosol]
   Genes: k141_200_32
   Rhea 29979, 29980; MetaNetX MNXR97080

18. Deoxycytidine transport in via proton symport
   Deoxycytidine [extracellular space] + H+ [extracellular space] => Deoxycytidine [cytosol] + H+ [cytosol]
   Genes: k141_200_32
   Rhea 29975, 29976; MetaNetX MNXR97209

19. Deoxyguanosine transport in via proton symport
   Deoxyguanosine [extracellular space] + H+ [extracellular space] => Deoxyguanosine [cytosol] + H+ [cytosol]
   Genes: k141_200_32
   MetaNetX MNXR97325

20. Deoxyinosine transport in via proton symport
   Deoxyinosine [extracellular space] + H+ [extracellular space] => Deoxyinosine [cytosol] + H+ [cytosol]
   Genes: k141_200_32
   Rhea 29971, 29972; MetaNetX MNXR97465

21. Deoxyribose transport via ABC system
   ATP [cytosol] + Deoxyribose [extracellular space] + H2O [cytosol] => ADP [cytosol] + Deoxyribose [cytosol] + H+ [cytosol] + Phosphate [cytosol]
   Genes: k141_181_44 or (k141_179_20 and k141_181_44 and k141_220_19)
   MetaNetX MNXR97782

22. Deoxyuridine transport in via proton symport
   Deoxyuridine [extracellular space] + H+ [extracellular space] => Deoxyuridine [cytosol] + H+ [cytosol]
   Genes: k141_200_32
   Rhea 29967, 29968; MetaNetX MNXR97820

23. Ethanolamine transport via diffusion  extracellular
   Ethanolamine [extracellular space] <=> Ethanolamine [cytosol]
   Rhea 32747, 32748; MetaNetX MNXR97974

24. Iron  II  transport
   Fe2+ [extracellular space] => Fe2+ [cytosol]
   Genes: k141_128_41 or k141_149_22 or k141_165_21 or k141_213_15 or k141_213_16 or k141_213_21
   Rhea 28486, 28487; MetaNetX MNXR99505

25. Formate transport via diffusion
   Formate [cytosol] => Formate [extracellular space]
   Genes: k141_229_3
   Rhea 29679, 29680; MetaNetX MNXR99620

26. Fructose transport via PEP:Pyr PTS (f6p generating)
   D-Fructose [extracellular space] + Phosphoenolpyruvate [cytosol] => D-Fructose 6-phosphate [cytosol] + Pyruvate [cytosol]
   Genes: k141_92_15 or (k141_128_25 and k141_92_15) or (k141_165_8 and k141_165_9) or (k141_22_4 and k141_22_5) or (k141_128_25 and k141_128_27 and k141_97_9) or (k141_68_8 and k141_97_10 and k141_97_9) or (k141_97_10 and k141_97_8 and k141_97_9) or (k141_128_24 and k141_68_7 and k141_97_10 and k141_97_9)
   MetaNetX MNXR99662

27. Glyceraldehyde facilitated diffusion
   D-Glyceraldehyde [extracellular space] <=> D-Glyceraldehyde [cytosol]
   Genes: k141_116_4 or k141_213_6
   MetaNetX MNXR100311

28. Glycerol transport via channel
   Glycerol [cytosol] <=> Glycerol [extracellular space]
   Genes: k141_116_4 or k141_213_6 or k141_229_12
   Rhea 29675, 29676; MetaNetX MNXR100343

29. Glycine reversible transport via proton symport
   Glycine [extracellular space] + H+ [extracellular space] => Glycine [cytosol] + H+ [cytosol]
   Genes: k141_216_12 or k141_94_19
   Rhea 28899, 28900; MetaNetX MNXR100368

30. Guanine reversible transport via proton symport
   Guanine [extracellular space] + H+ [extracellular space] => Guanine [cytosol] + H+ [cytosol]
   Genes: k141_161_11 or k141_23_6
   MetaNetX MNXR100466

31. H2O transport via diffusion
   H2O [extracellular space] <=> H2O [cytosol]
   Genes: k141_116_4 or k141_213_6 (can also be spontaneous)
   Rhea 29667, 29668; MetaNetX MNXR98641

32. Hypoxanthine reversible transport via proton symport
   H+ [extracellular space] + Hypoxanthine [extracellular space] => H+ [cytosol] + Hypoxanthine [cytosol]
   Genes: k141_161_11 or k141_23_6
   MetaNetX MNXR100748

33. Potassium reversible transport  via proton symport
   H+ [extracellular space] + Potassium [extracellular space] => H+ [cytosol] + Potassium [cytosol]
   Genes: k141_98_33 or (k141_181_28 and k141_56_6) or (k141_56_6 and k141_98_33)
   Rhea 28490, 28491; MetaNetX MNXR100951

34. LYStiDF
   L-Lysine [extracellular space] <=> L-Lysine [cytosol]
   Genes: k141_181_68
   MetaNetX MNXR101269

35. Maltotetraose transport via ABC system, EC 3.6.3
   ATP [cytosol] + H2O [cytosol] + Maltotetraose [extracellular space] => ADP [cytosol] + H+ [cytosol] + Maltotetraose [cytosol] + Phosphate [cytosol]
   Genes: k141_179_129
   MetaNetX MNXR101360

36. Maltose transport in via proton symport
   H+ [extracellular space] + Maltose [extracellular space] => H+ [cytosol] + Maltose [cytosol]
   Genes: k141_179_21
   MetaNetX MNXR101365

37. D mannose transport in via proton symport
   H+ [extracellular space] + D-Mannose [extracellular space] => H+ [cytosol] + D-Mannose [cytosol]
   Genes: k141_179_21
   MetaNetX MNXR101403

38. Sodium proton antiporter  HNA is 11
   H+ [extracellular space] + Sodium [cytosol] => H+ [cytosol] + Sodium [extracellular space]
   Genes: k141_179_83 or k141_200_60 or k141_27_45
   Rhea 29419, 29420; MetaNetX MNXR101803

39. Ammonia reversible transport
   Ammonium [extracellular space] <=> Ammonium [cytosol]
   Genes: k141_116_4
   Rhea 28747, 28748; MetaNetX MNXR101950

40. NO transport (diffusion)
   Nitric oxide [extracellular space] <=> Nitric oxide [cytosol]
   MetaNetX MNXR101998

41. Octadecenoate  n C181  transport in via uniport
   Octadecenoate (n-C18:1) [extracellular space] <=> Octadecenoate (n-C18:1) [cytosol]
   Rhea 33655, 33656; MetaNetX MNXR99110

42. Phenylacetaldehyde transport  extracellular
   Phenylacetaldehyde [cytosol] <=> Phenylacetaldehyde [extracellular space]
   MetaNetX MNXR102312

43. Heme transport
   Protoheme [extracellular space] <=> Protoheme [cytosol]
   Genes: k141_200_62
   MetaNetX MNXR102625

44. L proline reversible transport via proton symport
   H+ [extracellular space] + L-Proline [extracellular space] => H+ [cytosol] + L-Proline [cytosol]
   Genes: k141_94_19
   Rhea 28963, 28964; MetaNetX MNXR103211

45. Spermidine transport in via proton antiport
   H+ [extracellular space] + Spermidine [cytosol] => H+ [cytosol] + Spermidine [extracellular space]
   Genes: k141_169_16
   Rhea 28735, 28736; MetaNetX MNXR104497

46. Succinate transport via proton symport
   H+ [extracellular space] + Succinate [extracellular space] => H+ [cytosol] + Succinate [cytosol]
   Genes: k141_193_51
   MetaNetX MNXR104622

47. Sucrose transport in via proton symport
   H+ [extracellular space] + Sucrose [extracellular space] => H+ [cytosol] + Sucrose [cytosol]
   Genes: k141_179_21
   MetaNetX MNXR104640

48. Thymidine transport in via sodium symport
   Sodium [extracellular space] + Thymidine [extracellular space] => Sodium [cytosol] + Thymidine [cytosol]
   Genes: k141_200_32
   MetaNetX MNXR104819

49. Uracil transport via facilated diffusion
   Uracil [extracellular space] <=> Uracil [cytosol]
   Genes: k141_149_12
   Rhea 27318, 27319; MetaNetX MNXR105147

50. Urea transport via facilitate diffusion
   Urea [extracellular space] <=> Urea [cytosol]
   Genes: k141_116_4 or k141_213_6
   Rhea 32799, 32800; MetaNetX MNXR105156

51. Uridine transport in via proton symport
   H+ [extracellular space] + Uridine [extracellular space] => H+ [cytosol] + Uridine [cytosol]
   Genes: k141_200_32
   Rhea 29951, 29952; MetaNetX MNXR105166

52. D xylose reversible transport
   D-Xylose [extracellular space] <=> D-Xylose [cytosol]
   Genes: k141_128_25 and k141_148_7 and k141_148_8 and k141_148_9
   MetaNetX MNXR105270

53. Ornithine transport via diffusion
   Ornithine [extracellular space] <=> Ornithine [cytosol]
   Genes: k141_181_68
   MetaNetX MNXR102223

54. Putrescine/ornithine antiporter
   Ornithine [cytosol] + Putrescine [extracellular space] <=> Ornithine [extracellular space] + Putrescine [cytosol]
   Genes: k141_149_32
   Rhea 28827, 28828; MetaNetX MNXR103336